Ubiquinone and other terpenoid-quinone biosynthesis in Rhizobium gallicum bv. gallicum R602sp
Subsystem of KBase model GCF_000816845.1, a genome-scale metabolic model of Rhizobium gallicum bv. gallicum R602sp. It holds 15 reactions and 20 genes.
The model file names no subsystems; reactions are grouped by the subsystem or pathway that their identifiers have in BiGG, VMH, KEGG or MetaCyc, so a group may be only a fragment of its pathway.

1. L-Tyrosine:2-oxoglutarate aminotransferase, EC 2.6.1.1, 2.6.1.5, 2.6.1.57
   2-Oxoglutarate + L-Tyrosine ⇌ L-Glutamate + p-hydroxyphenylpyruvate  (cytosol)
   Genes: (RGR602_RS32805 and RGR602_RS10300 and RGR602_RS20740 and RGR602_RS26070 and RGR602_RS26960 and RGR602_RS25585 and RGR602_RS31750 and RGR602_RS12975 and RGR602_RS26795 and RGR602_RS08630) or (RGR602_RS18520 and RGR602_RS21975 and RGR602_RS06215)

2. 4-Hydroxyphenylpyruvate:oxygen oxidoreductase (hydroxylating,decarboxylating), EC 1.13.11.27
   O2 + p-hydroxyphenylpyruvate ⇌ CO2 + Homogentisate  (cytosol)
   Genes: RGR602_RS27270 and RGR602_RS34115 and RGR602_RS33910

3. Chorismate hydroxymutase, EC 5.4.4.2, 5.4.99.6
   Chorismate → Isochorismate  (cytosol)

4. chorismate pyruvate-lyase (4-hydroxybenzoate-forming), EC 4.1.3.40
   Chorismate → Pyruvate + 4-Hydroxybenzoate  (cytosol)

5. solanesyl-diphosphate:4-hydroxybenzoate nonaprenyltransferase, EC 2.5.1.39
   4-Hydroxybenzoate + Solanesyl diphosphate ⇌ PPi + H+ + Nonaprenyl-4-hydroxybenzoate  (cytosol)
   Genes: RGR602_RS04730

6. all-trans-octaprenyl-diphosphate:4-hydroxybenzoate 3-octaprenyltransferase, EC 2.5.1.-, 2.5.1.39
   4-Hydroxybenzoate + Farnesylfarnesylgeraniol → PPi + H+ + 3-Octaprenyl-4-hydroxybenzoate  (cytosol)
   Genes: RGR602_RS04730

7. 3-octaprenyl-4-hydroxybenzoate carboxy-lyase, EC 4.1.1.-
   H+ + 3-Octaprenyl-4-hydroxybenzoate → CO2 + 2-Octaprenylphenol  (cytosol)
   Genes: RGR602_RS33395

8. rxn03394, EC 1.14.13.-
   NADPH + O2 + H+ + 2-Octaprenylphenol → H2O + NADP + 2-Octaprenyl-6-hydroxyphenol  (cytosol)
   Genes: RGR602_RS01860

9. S-adenosyl-L-methionine:3-(all-trans-octaprenyl)benzene-1,2-diol 2-O-methyltransferase, EC 2.1.1.222
   S-Adenosyl-L-methionine + 2-Octaprenyl-6-hydroxyphenol ⇌ S-Adenosyl-homocysteine + H+ + 2-Octaprenyl-6-methoxyphenol  (cytosol)
   Genes: RGR602_RS18260

10. 3-demethylubiquinone-9 3-o-methyltransferase, EC 2.1.1.64
   S-Adenosyl-L-methionine + 2-Octaprenyl-3-methyl-5-hydroxy-6-methoxy-1,4-benzoquinone ⇌ S-Adenosyl-homocysteine + H+ + Ubiquinone-8  (cytosol)
   Genes: RGR602_RS18260

11. (1R,6R)-6-hydroxy-2-succinylcyclohexa-2,4-diene-1-carboxylate hydrolyase (2-succinylbenzoate-forming), EC 4.2.1.113
   SHCHC → H2O + Succinylbenzoate  (cytosol)

12. O-Succinylbenzoate:CoA ligase (AMP-forming), EC 6.2.1.26
   ATP + CoA + Succinylbenzoate → PPi + AMP + H+ + Succinylbenzoyl-CoA  (cytosol)

13. O-Succinylbenzoyl-CoA 1,4-dihydroxy-2-naphthoate-lyase, EC 4.1.3.36
   Succinylbenzoyl-CoA → CoA + 1-4-Dihydroxy-2-naphthoate  (cytosol)

14. rxn03397_c0, EC 2.1.1.201
   S-Adenosyl-L-methionine + 2-Octaprenyl-6-methoxy-1,4-benzoquinone → S-Adenosyl-homocysteine + H+ + 2-Octaprenyl-3-methyl-6-methoxy-1,4-benzoquinone  (cytosol)

15. 2-Octaprenyl-3-methyl-6-methoxy-1,4-benzoquinone ,NADPH2:oxygen oxidoreductase, EC 1.14.13.-
   NADPH + O2 + H+ + 2-Octaprenyl-3-methyl-6-methoxy-1,4-benzoquinone → H2O + NADP + 2-Octaprenyl-3-methyl-5-hydroxy-6-methoxy-1,4-benzoquinone  (cytosol)

Genes: RGR602_RS18260, RGR602_RS04730, RGR602_RS32805, RGR602_RS10300, RGR602_RS20740, RGR602_RS26070, RGR602_RS26960, RGR602_RS25585, RGR602_RS31750, RGR602_RS12975, RGR602_RS26795, RGR602_RS08630, RGR602_RS18520, RGR602_RS21975, RGR602_RS06215, RGR602_RS27270, RGR602_RS34115, RGR602_RS33910, RGR602_RS33395, RGR602_RS01860